One carbon pool by folate - Pseudomonas sp. VLB120
KEGG pathway psv00670
Organism: Pseudomonas sp. VLB120 (Prokaryotes > Bacteria > other Gammaproteobacteria > Pseudomonas)
Genes are placed on KEGG's reference pathway by orthology. The organism may not use every step.
Only part of this genome's gene assignments is listed here.
Class: Metabolism > Metabolism of cofactors and vitamins

[Betaine biosynthesis, choline => betaine (module M00555, complete in this genome)]
1) Choline => Betaine aldehyde. Choline + Acceptor <=> Betaine aldehyde + Reduced acceptor (R01025, EC 1.1.99.1). Catalysed by choline dehydrogenase: PVLB_01840.
2) Betaine aldehyde => Betaine. Betaine aldehyde + NAD+ + H2O <=> Betaine + NADH + 2 H+ (R02565, EC 1.2.1.8). Catalysed by betaine-aldehyde dehydrogenase: PVLB_01845, PVLB_21510. Alternatively: Betaine aldehyde + NADP+ + H2O <=> Betaine + NADPH + 2 H+ (R02566, EC 1.2.1.8). Catalysed by betaine-aldehyde dehydrogenase: PVLB_01845, PVLB_21510.

[C1-unit interconversion, prokaryotes (module M00140, partly present)]
1) Tetrahydrofolate <=> 5,10-Methylenetetrahydrofolate. 5,10-Methylenetetrahydrofolate + Glycine + H2O <=> Tetrahydrofolate + L-Serine (R00945, EC 2.1.2.1). Catalysed by glycine hydroxymethyltransferase: glyA (PVLB_21715), PVLB_23665.
2) 5,10-Methylenetetrahydrofolate <=> 5,10-Methenyltetrahydrofolate. 5,10-Methylenetetrahydrofolate + NADP+ <=> 5,10-Methenyltetrahydrofolate + NADPH (R01220, EC 1.5.1.5). Catalysed by methylenetetrahydrofolate dehydrogenase (NADP+) / methenyltetrahydrofolate cyclohydrolase: PVLB_08200, PVLB_12385, PVLB_15355.
3) 5,10-Methenyltetrahydrofolate <=> 10-Formyltetrahydrofolate. 5,10-Methenyltetrahydrofolate + H2O <=> 10-Formyltetrahydrofolate + H+ (R01655, EC 3.5.4.9). Catalysed by methylenetetrahydrofolate dehydrogenase (NADP+) / methenyltetrahydrofolate cyclohydrolase: PVLB_08200, PVLB_12385, PVLB_15355.
4) 10-Formyltetrahydrofolate <=> Tetrahydrofolate. Reaction R00943.

[Methionine degradation (module M00035, partly present)]
1) L-Methionine => S-Adenosyl-L-methionine. Orthophosphate + Diphosphate + S-Adenosyl-L-methionine <=> ATP + L-Methionine + H2O (R00177, EC 2.5.1.6). Catalysed by S-adenosylmethionine synthetase: PVLB_02345.
2) S-Adenosyl-L-methionine => S-Adenosyl-L-homocysteine. S-Adenosyl-L-methionine + DNA cytosine <=> S-Adenosyl-L-homocysteine + 5-Methylcytosine in DNA (R04858, EC 2.1.1.37). Catalysed by DNA (cytosine-5)-methyltransferase 1: PVLB_27177.
3) S-Adenosyl-L-homocysteine => L-Homocysteine. S-Adenosyl-L-homocysteine + H2O <=> Adenosine + L-Homocysteine (R00192, EC 3.13.2.1). Catalysed by adenosylhomocysteinase: PVLB_02300.
4) L-Serine + L-Homocysteine => L-Cystathionine. Reaction R01290.

[Further reactions]
- L-Cystathionine => L-Cysteine. L-Cystathionine + H2O <=> L-Cysteine + Ammonia + 2-Oxobutanoate (R01001, EC 4.4.1.1). Catalysed by cystathionine gamma-lyase: PVLB_18455.
- 5-Methyltetrahydrofolate <=> Tetrahydrofolate. 5-Methyltetrahydrofolate + L-Homocysteine <=> Tetrahydrofolate + L-Methionine (R00946, EC 2.1.1.13). Catalysed by 5-methyltetrahydrofolate--homocysteine methyltransferase: metH (PVLB_14810).
- Tetrahydrofolate <=> 5,10-Methylenetetrahydrofolate. [Protein]-S8-aminomethyldihydrolipoyllysine + Tetrahydrofolate <=> Dihydrolipoylprotein + 5,10-Methylenetetrahydrofolate + Ammonia (R04125, EC 2.1.2.10). Catalysed by glycine cleavage system T protein (aminomethyltransferase): PVLB_12375, PVLB_12395, PVLB_20200, gcvT (PVLB_24660).
- 5,10-Methylenetetrahydrofolate <=> Dihydrofolate. dUMP + 5,10-Methylenetetrahydrofolate <=> Dihydrofolate + dTMP (R02101, EC 2.1.1.45). Catalysed by thymidylate synthase: thyA (PVLB_01360).
- Dihydrofolate <=> Tetrahydrofolate. Tetrahydrofolate + NAD+ <=> Dihydrofolate + NADH + H+ (R00936, EC 1.5.1.3). Catalysed by dihydrofolate reductase: PVLB_01410; dihydromonapterin reductase / dihydrofolate reductase: PVLB_03975.
- Dihydrofolate <=> Tetrahydrofolate. Tetrahydrofolate + NADP+ <=> Dihydrofolate + NADPH + H+ (R00939, EC 1.5.1.3). Catalysed by dihydrofolate reductase: PVLB_01410; dihydromonapterin reductase / dihydrofolate reductase: PVLB_03975.
- 5,10-Methylenetetrahydrofolate => 5-Methyltetrahydrofolate. 5-Methyltetrahydrofolate + NAD+ <=> 5,10-Methylenetetrahydrofolate + NADH + H+ (R07168, EC 1.5.1.54). Catalysed by methylenetetrahydrofolate reductase (NADH): PVLB_02295, PVLB_03940.
- 5,10-Methenyltetrahydrofolate => Folinic acid. Folinic acid <=> 5,10-Methenyltetrahydrofolate + H2O (R02300, EC 2.1.2.10). Catalysed by glycine cleavage system T protein (aminomethyltransferase): PVLB_12375, PVLB_12395, PVLB_20200, gcvT.
- Folinic acid => 5,10-Methenyltetrahydrofolate. ATP + Folinic acid + H+ <=> ADP + Orthophosphate + 5,10-Methenyltetrahydrofolate (R02301, EC 6.3.3.2). Catalysed by 5-formyltetrahydrofolate cyclo-ligase: PVLB_24710.
- 5,10-Methenyltetrahydrofolate => Tetrahydrofolate. 5'-Phosphoribosylglycinamide + 5,10-Methenyltetrahydrofolate + H2O <=> 5'-Phosphoribosyl-N-formylglycinamide + Tetrahydrofolate (R04326, EC 2.1.2.2). Catalysed by phosphoribosylglycinamide formyltransferase 1: purN (PVLB_06010).
- 10-Formyltetrahydrofolate => Tetrahydrofolate. 10-Formyltetrahydrofolate + H2O <=> Formate + Tetrahydrofolate (R00944, EC 3.5.1.10). Catalysed by formyltetrahydrofolate deformylase: purU (PVLB_04845), PVLB_12390, PVLB_15350, PVLB_23640.
- 10-Formyltetrahydrofolate <=> Tetrahydrofolate. 10-Formyltetrahydrofolate + 5'-Phosphoribosylglycinamide <=> Tetrahydrofolate + 5'-Phosphoribosyl-N-formylglycinamide (R04325, EC 2.1.2.2). Catalysed by phosphoribosylglycinamide formyltransferase 1: purN.
- 10-Formyltetrahydrofolate <=> Tetrahydrofolate. 10-Formyltetrahydrofolate + 1-(5'-Phosphoribosyl)-5-amino-4-imidazolecarboxamide <=> Tetrahydrofolate + 1-(5'-Phosphoribosyl)-5-formamido-4-imidazolecarboxamide (R04560, EC 2.1.2.3). Catalysed by phosphoribosylaminoimidazolecarboxamide formyltransferase / IMP cyclohydrolase: purH (PVLB_03100).
- Folate => Tetrahydrofolate. Tetrahydrofolate + 2 NAD+ <=> Folate + 2 NADH + 2 H+ (R00937, EC 1.5.1.3). Catalysed by dihydrofolate reductase: PVLB_01410.
- Folate => Tetrahydrofolate. Tetrahydrofolate + 2 NADP+ <=> Folate + 2 NADPH + 2 H+ (R00940, EC 1.5.1.3). Catalysed by dihydrofolate reductase: PVLB_01410.
- Folate <=> Dihydrofolate. Dihydrofolate + NAD+ <=> Folate + NADH + H+ (R02235, EC 1.5.1.3). Catalysed by dihydrofolate reductase: PVLB_01410.
- Folate <=> Dihydrofolate. Dihydrofolate + NADP+ <=> Folate + NADPH + H+ (R02236, EC 1.5.1.3). Catalysed by dihydrofolate reductase: PVLB_01410.

[Other genes on the map]
- PVLB_20190: glycine dehydrogenase [K00281; EC 1.4.4.2]
- PVLB_24650: glycine dehydrogenase [K00281; EC 1.4.4.2]
- PVLB_16285: dihydrolipoamide dehydrogenase [K00382; EC 1.8.1.4]
- PVLB_17465: dihydrolipoamide dehydrogenase [K00382; EC 1.8.1.4]
- PVLB_25430: dihydrolipoamide dehydrogenase [K00382; EC 1.8.1.4]
- PVLB_20185: glycine cleavage system protein H [K02437]
- PVLB_24655: glycine cleavage system protein H [K02437]

[Modules complete in this genome]
- Betaine biosynthesis, choline => betaine (M00555)
- Glycine cleavage system (M00621)
